Enterobacter-Hormaechei (paromita98/RECONSTRUCTION-OF-GENOME-SCALE-METABOLIC-MODEL): palmitate biosynthesis II (type II fatty acid synthase)
Organism: Enterobacter hormaechei
95 reactions and 11 genes.

1. Butanoate:CoA ligase (AMP-forming) (rxn00873_c0), EC 6.2.1.3
   ATP + CoA + Butyrate => PPi + H+ + AMP + Butyryl-CoA  (cytosol)

2. Palmitate:CoA ligase (AMP-forming) (rxn00947_c0), EC 6.2.1.3
   ATP + CoA + Palmitate => PPi + H+ + AMP + Palmitoyl-CoA  (cytosol)

3. FACOAL140(ISO) (rxn05247_c0), EC 6.2.1.3
   ATP + CoA + fa1 => PPi + AMP + fa1coa  (cytosol)

4. FACOAL150(anteiso) (rxn05248_c0), EC 6.2.1.3
   ATP + CoA + fa4 => PPi + AMP + fa4coa  (cytosol)

5. FACOAL150(ISO) (rxn05249_c0), EC 6.2.1.3
   ATP + CoA + fa3 => PPi + AMP + fa3coa  (cytosol)

6. FACOAL160(ISO) (rxn05250_c0), EC 6.2.1.3
   ATP + CoA + fa6 => PPi + AMP + fa6coa  (cytosol)

7. FACOAL170(anteiso) (rxn05251_c0), EC 6.2.1.3
   ATP + CoA + fa12 => PPi + AMP + fa12coa  (cytosol)

8. FACOAL170(ISO) (rxn05252_c0), EC 6.2.1.3
   ATP + CoA + fa11 => PPi + AMP + fa11coa  (cytosol)

9. Dodecanoyl-[acyl-carrier protein]:malonyl-CoA C-acyltransferase(decarboxylating, oxoacyl- and enoyl-reducing) (rxn05324_c0), EC 1.3.1.9
   H+ + NADH + (2E)-Dodecenoyl-[acp] => NAD + Dodecanoyl-ACP  (cytosol)
   Genes: NZ_CP035385_1_2596320_2597096 or NZ_CP035385_1_2785004_2783322

10. dodecanoyl-[acyl-carrier-protein]:malonyl-[acyl-carrier-protein] C-acyltransferase (decarboxylating) (rxn05345_c0), EC 2.3.1.179, 2.3.1.41
   H+ + Dodecanoyl-ACP + Malonyl-acyl-carrierprotein- => CO2 + 3-oxotetradecanoyl-acp + ACP  (cytosol)
   Genes: NZ_CP035385_1_1709717_1710667 or NZ_CP035385_1_1712845_1714083 or NZ_CP035385_1_2785004_2783322 or NZ_CP035385_1_3328157_3326952 or NZ_CP035385_1_4512008_4513222

11. (3R)-3-Hydroxytetradecanoyl-[acyl-carrier-protein]:NADP+ oxidoreductase (rxn05342_c0), EC 1.1.1.100
   NADP + HMA <=> H+ + NADPH + 3-oxotetradecanoyl-acp  (cytosol)
   Genes: NZ_CP035385_1_1711628_1712359 or NZ_CP035385_1_2785004_2783322

12. Dodecanoyl-[acyl-carrier-protein] hydrolase (rxn06556_c0), EC 3.1.2.14
   H2O + Dodecanoyl-ACP => H+ + ACP + ddca  (cytosol)
   Genes: NZ_CP035385_1_1099935_1097443 or NZ_CP035385_1_1106797_1106177

13. acyl-coenzyme A ligase (rxn09452_c0), EC 6.2.1.3
   ATP + CoA + ddca => PPi + H+ + AMP + Lauroyl-CoA  (cytosol)

14. (3R)-3-Hydroxybutanoyl-[acyl-carrier-protein] hydro-lyase (rxn05329_c0), EC 4.2.1.59, 4.2.1.58, 4.2.1.60, 4.2.1.61
   (R)-3-Hydroxybutanoyl-[acyl-carrier protein] => H2O + But-2-enoyl-[acyl-carrier protein]  (cytosol)
   Genes: NZ_CP035385_1_1605070_1604555 or NZ_CP035385_1_828106_828558

15. Butyryl-[acyl-carrier protein]:malonyl-CoA C-acyltransferase(decarboxylating, oxoacyl- and enoyl-reducing) (rxn05322_c0), EC 1.3.1.9
   H+ + NADH + But-2-enoyl-[acyl-carrier protein] => NAD + Butyryl-ACP  (cytosol)
   Genes: NZ_CP035385_1_2596320_2597096 or NZ_CP035385_1_2785004_2783322

16. butyryl-[acyl-carrier protein]:malonyl-[acyl-carrier-protein] C-acyltransferase (decarboxylating) (rxn05346_c0), EC 2.3.1.179, 2.3.1.41
   H+ + Butyryl-ACP + Malonyl-acyl-carrierprotein- => CO2 + 3-Oxohexanoyl-[acp] + ACP  (cytosol)
   Genes: NZ_CP035385_1_1709717_1710667 or NZ_CP035385_1_1712845_1714083 or NZ_CP035385_1_2785004_2783322 or NZ_CP035385_1_3328157_3326952 or NZ_CP035385_1_4512008_4513222

17. (3R)-3-Hydroxyhexanoyl-[acyl-carrier-protein]:NADP+ oxidoreductase (rxn05337_c0), EC 1.1.1.100
   NADP + D-3-Hydroxyhexanoyl-[acp] <=> H+ + NADPH + 3-Oxohexanoyl-[acp]  (cytosol)
   Genes: NZ_CP035385_1_1711628_1712359 or NZ_CP035385_1_2785004_2783322

18. 3-hydroxyacyl-[acyl-carrier-protein] dehydratase (n-C4:0) (rxn07981_c0), EC 4.2.1.59, 4.2.1.58, 4.2.1.60, 4.2.1.61
   (R)-3-Hydroxyacyl-[acyl-carrier protein] <=> H2O + But-2-enoyl-[acyl-carrier protein]  (cytosol)
   Genes: NZ_CP035385_1_1605070_1604555 or NZ_CP035385_1_828106_828558

19. (3R)-3-Hydroxybutanoyl-[acyl-carrier-protein] hydro-lyase (rxn05330_c0), EC 4.2.1.59, 4.2.1.58, 4.2.1.60, 4.2.1.61
   D-3-Hydroxyhexanoyl-[acp] <=> H2O + (2E)-Hexenoyl-[acp]  (cytosol)
   Genes: NZ_CP035385_1_1605070_1604555 or NZ_CP035385_1_2785004_2783322 or NZ_CP035385_1_828106_828558

20. Hexanoyl-[acyl-carrier protein]:malonyl-CoA C-acyltransferase(decarboxylating, oxoacyl- and enoyl-reducing) (rxn05326_c0), EC 1.3.1.9
   H+ + NADH + (2E)-Hexenoyl-[acp] => NAD + Hexanoyl-ACP  (cytosol)
   Genes: NZ_CP035385_1_2596320_2597096 or NZ_CP035385_1_2785004_2783322

21. hexanoyl-[acyl-carrier protein]:malonyl-[acyl-carrier-protein] C-acyltransferase (decarboxylating) (rxn05350_c0), EC 2.3.1.179, 2.3.1.41
   H+ + Hexanoyl-ACP + Malonyl-acyl-carrierprotein- => CO2 + 3-oxooctanoyl-acp + ACP  (cytosol)
   Genes: NZ_CP035385_1_1709717_1710667 or NZ_CP035385_1_1712845_1714083 or NZ_CP035385_1_2785004_2783322 or NZ_CP035385_1_3328157_3326952 or NZ_CP035385_1_4512008_4513222

22. (3R)-3-Hydroxyoctanoyl-[acyl-carrier-protein]:NADP+ oxidoreductase (rxn05341_c0), EC 1.1.1.100
   NADP + (R)-3-Hydroxyoctanoyl-[acyl-carrier protein] <=> H+ + NADPH + 3-oxooctanoyl-acp  (cytosol)
   Genes: NZ_CP035385_1_1711628_1712359 or NZ_CP035385_1_2785004_2783322

23. (3R)-3-Hydroxypalmitoyl-[acyl-carrier-protein] hydro-lyase (rxn05332_c0), EC 4.2.1.59, 4.2.1.58, 4.2.1.60, 4.2.1.61
   R-3-hydroxypalmitoyl-acyl-carrierprotein- <=> H2O + (2E)-Hexadecenoyl-[acp]  (cytosol)
   Genes: NZ_CP035385_1_1605070_1604555 or NZ_CP035385_1_2785004_2783322 or NZ_CP035385_1_828106_828558

24. Hexadecanoyl-[acyl-carrier protein]:malonyl-CoA C-acyltransferase(decarboxylating, oxoacyl- and enoyl-reducing) (rxn05328_c0), EC 1.3.1.9
   H+ + NADH + (2E)-Hexadecenoyl-[acp] => NAD + hexadecanoyl-acp  (cytosol)
   Genes: NZ_CP035385_1_2596320_2597096 or NZ_CP035385_1_2785004_2783322

25. trans hexadecenoyl-[acp] reductase (rxn08392_c0), EC 1.3.1.9
   H+ + NADH + (2E)-Hexadecenoyl-[acp] => NAD + Palmitoyl-ACP  (cytosol)
   Genes: NZ_CP035385_1_2596320_2597096

26. 3-oxoacyl-[acyl-carrier-protein] synthase (n-C18:0) (rxn08001_c0), EC 2.3.1.179, 2.3.1.41
   H+ + Malonyl-acyl-carrierprotein- + Palmitoyl-ACP => CO2 + ACP + 3-Oxooctadecanoyl-[acyl-carrier protein]  (cytosol)
   Genes: NZ_CP035385_1_1712845_1714083 or NZ_CP035385_1_3328157_3326952 or NZ_CP035385_1_4512008_4513222

27. 3-oxoacyl-[acyl-carrier-protein] reductase (n-C18:0) (rxn07992_c0), EC 1.1.1.100
   H+ + NADPH + 3-Oxooctadecanoyl-[acyl-carrier protein] <=> NADP + R-3-Hydroxyoctadecanoyl-acyl-carrierprotein-  (cytosol)
   Genes: NZ_CP035385_1_1711628_1712359

28. 3-hydroxyacyl-[acyl-carrier-protein] dehydratase (n-C18:0) (rxn07979_c0), EC 4.2.1.59, 4.2.1.58, 4.2.1.60, 4.2.1.61
   R-3-Hydroxyoctadecanoyl-acyl-carrierprotein- => H2O + trans-octadec-2-enoyl-[acyl-carrier protein]  (cytosol)
   Genes: NZ_CP035385_1_1605070_1604555 or NZ_CP035385_1_828106_828558

29. (3R)-3-Hydroxybutanoyl-[acyl-carrier-protein] hydro-lyase (rxn05334_c0), EC 4.2.1.59, 4.2.1.58, 4.2.1.60, 4.2.1.61
   (R)-3-Hydroxyoctanoyl-[acyl-carrier protein] => H2O + (2E)-Octenoyl-[acp]  (cytosol)
   Genes: NZ_CP035385_1_1605070_1604555 or NZ_CP035385_1_2785004_2783322 or NZ_CP035385_1_828106_828558

30. Octanoyl-[acyl-carrier protein]:malonyl-CoA C-acyltransferase(decarboxylating, oxoacyl- and enoyl-reducing) (rxn05325_c0), EC 1.3.1.9
   H+ + NADH + (2E)-Octenoyl-[acp] => NAD + Octanoyl-ACP  (cytosol)
   Genes: NZ_CP035385_1_2596320_2597096 or NZ_CP035385_1_2785004_2783322

31. Octanoyl-[acyl-carrier protein]:malonyl-[acyl-carrier-protein] C-acyltransferase (decarboxylating) (rxn05343_c0), EC 2.3.1.179, 2.3.1.41
   H+ + Octanoyl-ACP + Malonyl-acyl-carrierprotein- => CO2 + 3-oxodecanoyl-acp + ACP  (cytosol)
   Genes: NZ_CP035385_1_1709717_1710667 or NZ_CP035385_1_1712845_1714083 or NZ_CP035385_1_2785004_2783322 or NZ_CP035385_1_3328157_3326952 or NZ_CP035385_1_4512008_4513222

32. (3R)-3-Hydroxydecanoyl-[acyl-carrier-protein]:NADP+ oxidoreductase (rxn05338_c0), EC 1.1.1.100
   H+ + NADPH + 3-oxodecanoyl-acp => NADP + (R)-3-Hydroxydecanoyl-[acyl-carrier protein]  (cytosol)
   Genes: NZ_CP035385_1_1711628_1712359 or NZ_CP035385_1_2785004_2783322

33. (3R)-3-Hydroxybutanoyl-[acyl-carrier-protein] hydro-lyase (rxn05333_c0), EC 4.2.1.59, 4.2.1.58, 4.2.1.60, 4.2.1.61
   (R)-3-Hydroxydecanoyl-[acyl-carrier protein] <=> H2O + (2E)-Decenoyl-[acp]  (cytosol)
   Genes: NZ_CP035385_1_1605070_1604555 or NZ_CP035385_1_2785004_2783322 or NZ_CP035385_1_828106_828558

34. Decanoyl-[acyl-carrier protein]:malonyl-CoA C-acyltransferase(decarboxylating, oxoacyl- and enoyl-reducing) (rxn05327_c0), EC 1.3.1.9
   H+ + NADH + (2E)-Decenoyl-[acp] => NAD + Decanoyl-ACP  (cytosol)
   Genes: NZ_CP035385_1_2596320_2597096 or NZ_CP035385_1_2785004_2783322

35. Decanoyl-[acyl-carrier protein]:malonyl-[acyl-carrier-protein] C-acyltransferase (decarboxylating) (rxn05348_c0), EC 2.3.1.179, 2.3.1.41
   H+ + Decanoyl-ACP + Malonyl-acyl-carrierprotein- => CO2 + 3-oxododecanoyl-acp + ACP  (cytosol)
   Genes: NZ_CP035385_1_1709717_1710667 or NZ_CP035385_1_1712845_1714083 or NZ_CP035385_1_2785004_2783322 or NZ_CP035385_1_3328157_3326952 or NZ_CP035385_1_4512008_4513222

36. (3R)-3-Hydroxydodecanoyl-[acyl-carrier-protein]:NADP+ oxidoreductase (rxn05340_c0), EC 1.1.1.100
   NADP + D-3-Hydroxydodecanoyl-[acp] <=> H+ + NADPH + 3-oxododecanoyl-acp  (cytosol)
   Genes: NZ_CP035385_1_1711628_1712359 or NZ_CP035385_1_2785004_2783322

37. fatty-acyl-ACP hydrolase (rxn08433_c0), EC 3.1.2.14
   H2O + Decanoyl-ACP => H+ + ACP + Decanoate  (cytosol)
   Genes: NZ_CP035385_1_1106797_1106177

38. fatty-acid--CoA ligase (decanoate), peroxisomal (rxn09453_c0), EC 6.2.1.3
   ATP + CoA + Decanoate => PPi + H+ + AMP + Decanoyl-CoA  (cytosol)

39. fatty-acyl-ACP hydrolase (rxn08438_c0), EC 3.1.2.14
   H2O + Octanoyl-ACP => H+ + ACP + octanoate  (cytosol)
   Genes: NZ_CP035385_1_1106797_1106177

40. octanoyl-CoA ligase (rxn09444_c0), EC 6.2.1.3
   ATP + CoA + octanoate => PPi + H+ + AMP + Octanoyl-CoA  (cytosol)

41. (3R)-3-Hydroxypalmitoyl-[acyl-carrier-protein] hydro-lyase (rxn05335_c0), EC 4.2.1.59, 4.2.1.58, 4.2.1.60, 4.2.1.61
   HMA <=> H2O + (2E)-Tetradecenoyl-[acp]  (cytosol)
   Genes: NZ_CP035385_1_1605070_1604555 or NZ_CP035385_1_2785004_2783322 or NZ_CP035385_1_828106_828558

42. Tetradecanoyl-[acyl-carrier protein]:malonyl-CoA C-acyltransferase(decarboxylating, oxoacyl- and enoyl-reducing) (rxn05323_c0), EC 1.3.1.9
   H+ + NADH + (2E)-Tetradecenoyl-[acp] => NAD + Myristoyl-ACP  (cytosol)
   Genes: NZ_CP035385_1_2596320_2597096 or NZ_CP035385_1_2785004_2783322

43. Tetradecanoyl-[acyl-carrier protein]:malonyl-[acyl-carrier-protein] C-acyltransferase (decarboxylating) (rxn05344_c0), EC 2.3.1.179, 2.3.1.41
   H+ + Myristoyl-ACP + Malonyl-acyl-carrierprotein- => CO2 + 3-oxohexadecanoyl-acp + ACP  (cytosol)
   Genes: NZ_CP035385_1_1709717_1710667 or NZ_CP035385_1_1712845_1714083 or NZ_CP035385_1_2785004_2783322 or NZ_CP035385_1_3328157_3326952 or NZ_CP035385_1_4512008_4513222

44. (3R)-3-Hydroxypalmitoyl-[acyl-carrier-protein]:NADP+ oxidoreductase (rxn05336_c0), EC 1.1.1.100
   NADP + R-3-hydroxypalmitoyl-acyl-carrierprotein- <=> H+ + NADPH + 3-oxohexadecanoyl-acp  (cytosol)
   Genes: NZ_CP035385_1_1711628_1712359 or NZ_CP035385_1_2785004_2783322

45. fatty-acyl-ACP hydrolase (rxn08434_c0), EC 3.1.2.14
   H2O + Myristoyl-ACP => H+ + ACP + Myristic acid  (cytosol)
   Genes: NZ_CP035385_1_1106797_1106177

46. acyl-coenzyme A ligase (rxn05736_c0), EC 6.2.1.3
   ATP + CoA + Myristic acid => PPi + H+ + AMP + Myristoyl-CoA  (cytosol)

47. (3R)-3-Hydroxybutanoyl-[acyl-carrier protein]:NADP+ oxidoreductase (rxn05339_c0), EC 1.1.1.100
   NADP + (R)-3-Hydroxybutanoyl-[acyl-carrier protein] <=> H+ + NADPH + Acetoacetyl-ACP  (cytosol)
   Genes: NZ_CP035385_1_1711628_1712359 or NZ_CP035385_1_2785004_2783322

48. Acyl-[acyl-carrier-protein]:malonyl-[acyl-carrier-protein] C-acyltransferase (decarboxylating) (rxn05347_c0), EC 2.3.1.179, 2.3.1.41
   H+ + Malonyl-acyl-carrierprotein- + Acetyl-ACP => CO2 + Acetoacetyl-ACP + ACP  (cytosol)
   Genes: NZ_CP035385_1_1709717_1710667 or NZ_CP035385_1_1712845_1714083 or NZ_CP035385_1_2785004_2783322 or NZ_CP035385_1_3328157_3326952 or NZ_CP035385_1_4512008_4513222

49. acyl-[acyl-carrier-protein]:NAD+ oxidoreductase (rxn05994_c0), EC 1.3.1.9
   H+ + NADH + trans-2,3-Dehydroacyl-[acyl-carrier protein] => NAD + Acyl-[acyl-carrier protein]  (cytosol)
   Genes: NZ_CP035385_1_2596320_2597096

50. (3R)-3-Hydroxypalmitoyl-[acyl-carrier protein] hydro-lyase (rxn06698_c0), EC 4.2.1.59, 4.2.1.58, 4.2.1.60, 4.2.1.61
   R-3-hydroxypalmitoyl-acyl-carrierprotein- <=> H2O + 2-Hexadecenoyl-[acyl-carrier protein]  (cytosol)
   Genes: NZ_CP035385_1_1605070_1604555 or NZ_CP035385_1_828106_828558

51. rxn07579 (rxn07579_c0), EC 1.3.1.9
   H+ + NADH + (2E)-Octadecenoyl-[acp] => NAD + Stearoyl-[acyl-carrier protein]  (cytosol)
   Genes: NZ_CP035385_1_2596320_2597096

52. RXN-9548 (rxn34724_c0), EC 3.1.2.14
   H2O + Stearoyl-[acyl-carrier protein] => H+ + ACP + ocdca  (cytosol)
   Genes: NZ_CP035385_1_1106797_1106177

53. acyl-coenzyme A ligase (rxn09449_c0), EC 6.2.1.3
   ATP + CoA + ocdca => PPi + H+ + AMP + strcoa  (cytosol)

54. 3-oxoacyl-[acyl-carrier-protein] synthase (n-C12:1) (rxn07997_c0), EC 2.3.1.179, 2.3.1.41
   H+ + Malonyl-acyl-carrierprotein- + cis-dec-3-enoyl-[acyl-carrier protein] => CO2 + ACP + 3-oxo-cis-dodec-5-enoyl-[acyl-carrier protein]  (cytosol)
   Genes: NZ_CP035385_1_1712845_1714083 or NZ_CP035385_1_3328157_3326952 or NZ_CP035385_1_4512008_4513222

55. 3-oxoacyl-[acyl-carrier-protein] reductase (n-C12:1) (rxn07987_c0), EC 1.1.1.100
   H+ + NADPH + 3-oxo-cis-dodec-5-enoyl-[acyl-carrier protein] <=> NADP + (R)-3-hydroxy-cis-dodec-5-enoyl-[acyl-carrier protein]  (cytosol)
   Genes: NZ_CP035385_1_1711628_1712359

56. 3-hydroxyacyl-[acyl-carrier-protein] dehydratase (n-C12:1) (rxn07976_c0), EC 4.2.1.59, 4.2.1.58, 4.2.1.60, 4.2.1.61
   (R)-3-hydroxy-cis-dodec-5-enoyl-[acyl-carrier protein] => H2O + trans-3-cis-5-dodecenoyl-[acyl-carrier protein]  (cytosol)
   Genes: NZ_CP035385_1_1605070_1604555 or NZ_CP035385_1_828106_828558

57. enoyl-[acyl-carrier-protein] reductase (NADH) (n-C12:1) (rxn08386_c0), EC 1.3.1.9
   H+ + NADH + trans-3-cis-5-dodecenoyl-[acyl-carrier protein] <=> NAD + cis-dodec-5-enoyl-[acyl-carrier protein]  (cytosol)
   Genes: NZ_CP035385_1_2596320_2597096

58. 3-oxoacyl-[acyl-carrier-protein] synthase (n-C14:1) (rxn07998_c0), EC 2.3.1.179, 2.3.1.41
   H+ + Malonyl-acyl-carrierprotein- + cis-dodec-5-enoyl-[acyl-carrier protein] => CO2 + ACP + 3-oxo-cis-myristol-7-eoyl-[acyl-carrier protein]  (cytosol)
   Genes: NZ_CP035385_1_1712845_1714083 or NZ_CP035385_1_3328157_3326952 or NZ_CP035385_1_4512008_4513222

59. 3-oxoacyl-[acyl-carrier-protein] reductase (n-C14:1) (rxn07989_c0), EC 1.1.1.100
   H+ + NADPH + 3-oxo-cis-myristol-7-eoyl-[acyl-carrier protein] <=> NADP + (R)-3-hydroxy-cis-myristol-7-eoyl-[acyl-carrier protein]  (cytosol)
   Genes: NZ_CP035385_1_1711628_1712359

60. 3-hydroxyacyl-[acyl-carrier-protein] dehydratase (n-C14:1) (rxn07977_c0), EC 4.2.1.59, 4.2.1.58, 4.2.1.60, 4.2.1.61
   (R)-3-hydroxy-cis-myristol-7-eoyl-[acyl-carrier protein] => H2O + trans-3-cis-7-myristoleoyl-[acyl-carrier protein]  (cytosol)
   Genes: NZ_CP035385_1_1605070_1604555 or NZ_CP035385_1_828106_828558

61. enoyl-[acyl-carrier-protein] reductase (NADH) (n-C14:1) (rxn08390_c0), EC 1.3.1.9
   H+ + NADH + trans-3-cis-7-myristoleoyl-[acyl-carrier protein] <=> NAD + Tetradecenoyl-ACP  (cytosol)
   Genes: NZ_CP035385_1_2596320_2597096

62. 3-oxoacyl-[acyl-carrier-protein] synthase (n-C16:1) (rxn08000_c0), EC 2.3.1.179, 2.3.1.41
   H+ + Malonyl-acyl-carrierprotein- + Tetradecenoyl-ACP => CO2 + ACP + 3-oxo-cis-palm-9-eoyl-[acyl-carrier protein]  (cytosol)
   Genes: NZ_CP035385_1_1712845_1714083 or NZ_CP035385_1_3328157_3326952 or NZ_CP035385_1_4512008_4513222

63. 3-oxoacyl-[acyl-carrier-protein] reductase (n-C16:1) (rxn07991_c0), EC 1.1.1.100
   H+ + NADPH + 3-oxo-cis-palm-9-eoyl-[acyl-carrier protein] <=> NADP + (R)-3-hydroxy-cis-palm-9-eoyl-[acyl-carrier protein]  (cytosol)
   Genes: NZ_CP035385_1_1711628_1712359

64. 3-hydroxyacyl-[acyl-carrier-protein] dehydratase (n-C16:1) (rxn07978_c0), EC 4.2.1.59, 4.2.1.58, 4.2.1.60, 4.2.1.61
   (R)-3-hydroxy-cis-palm-9-eoyl-[acyl-carrier protein] => H2O + trans-3-cis-9-palmitoleoyl-[acyl-carrier protein]  (cytosol)
   Genes: NZ_CP035385_1_1605070_1604555 or NZ_CP035385_1_828106_828558

65. enoyl-[acyl-carrier-protein] reductase (NADH) (n-C16:1) (rxn08394_c0), EC 1.3.1.9
   H+ + NADH + trans-3-cis-9-palmitoleoyl-[acyl-carrier protein] <=> NAD + Hexadecenoyl-ACP  (cytosol)
   Genes: NZ_CP035385_1_2596320_2597096

66. 3-oxoacyl-[acyl-carrier-protein] synthase (n-C18:1) (rxn08002_c0), EC 2.3.1.179, 2.3.1.41
   H+ + Malonyl-acyl-carrierprotein- + Hexadecenoyl-ACP => CO2 + ACP + 3-oxo-cis-vacc-11-enoyl-[acyl-carrier protein]  (cytosol)
   Genes: NZ_CP035385_1_1712845_1714083 or NZ_CP035385_1_3328157_3326952 or NZ_CP035385_1_4512008_4513222

67. 3-oxoacyl-[acyl-carrier-protein] reductase (n-C18:1) (rxn07993_c0), EC 1.1.1.100
   H+ + NADPH + 3-oxo-cis-vacc-11-enoyl-[acyl-carrier protein] <=> NADP + (R)-3-hydroxy-cis-vacc-11-enoyl-[acyl-carrier protein]  (cytosol)
   Genes: NZ_CP035385_1_1711628_1712359

68. 3-hydroxyacyl-[acyl-carrier-protein] dehydratase (n-C18:1) (rxn07980_c0), EC 4.2.1.59, 4.2.1.58, 4.2.1.60, 4.2.1.61
   (R)-3-hydroxy-cis-vacc-11-enoyl-[acyl-carrier protein] => H2O + trans-3-cis-11-vacceoyl-[acyl-carrier protein]  (cytosol)
   Genes: NZ_CP035385_1_1605070_1604555 or NZ_CP035385_1_828106_828558

69. enoyl-[acyl-carrier-protein] reductase (NADH) (n-C18:1) (rxn08398_c0), EC 1.3.1.9
   H+ + NADH + trans-3-cis-11-vacceoyl-[acyl-carrier protein] <=> NAD + Octadecenoyl-ACP  (cytosol)
   Genes: NZ_CP035385_1_2596320_2597096

70. fatty-acid-CoA ligase (decanoate transport via vectoral Co-A coupling) (rxn08448_c0), EC 6.2.1.3
   ATP [cytosol] + CoA [cytosol] + H+ [extracellular space] + Decanoate [extracellular space] => PPi [cytosol] + 2 H+ [cytosol] + AMP [cytosol] + Decanoyl-CoA [cytosol]

71. fatty-acid-CoA ligase (dodecanoate transport via vectoral Co-A coupling) (rxn08449_c0), EC 6.2.1.3
   ATP [cytosol] + CoA [cytosol] + H+ [extracellular space] + ddca [extracellular space] => PPi [cytosol] + 2 H+ [cytosol] + AMP [cytosol] + Lauroyl-CoA [cytosol]

72. fatty-acid-CoA ligase (tetradecanoate transport via vectoral Co-A coupling) (rxn08450_c0), EC 6.2.1.3
   ATP [cytosol] + CoA [cytosol] + H+ [extracellular space] + Myristic acid [extracellular space] => PPi [cytosol] + 2 H+ [cytosol] + AMP [cytosol] + Myristoyl-CoA [cytosol]

73. fatty-acid-CoA ligase (tetradecenoate transport via vectoral Co-A coupling) (rxn08451_c0), EC 6.2.1.3
   ATP [cytosol] + CoA [cytosol] + H+ [extracellular space] + tetradecenoate [extracellular space] => PPi [cytosol] + H+ [cytosol] + AMP [cytosol] + Tetradecenoyl-CoA [cytosol]

74. fatty-acid-CoA ligase (hexadecanoate transport via vectoral Co-A coupling) (rxn08452_c0), EC 6.2.1.3
   ATP [cytosol] + CoA [cytosol] + H+ [extracellular space] + Palmitate [extracellular space] => PPi [cytosol] + 2 H+ [cytosol] + AMP [cytosol] + Palmitoyl-CoA [cytosol]

75. fatty-acid-CoA ligase (hexadecenoate transport via vectoral Co-A coupling) (rxn08453_c0), EC 6.2.1.3
   ATP [cytosol] + CoA [cytosol] + H+ [extracellular space] + hexadecenoate [extracellular space] => PPi [cytosol] + H+ [cytosol] + AMP [cytosol] + Hexadecenoyl-CoA [cytosol]

76. fatty-acid-CoA ligase (octadecanoate transport via vectoral Co-A coupling) (rxn08454_c0), EC 6.2.1.3
   ATP [cytosol] + CoA [cytosol] + H+ [extracellular space] + ocdca [extracellular space] => PPi [cytosol] + 2 H+ [cytosol] + AMP [cytosol] + strcoa [cytosol]

77. fatty-acid-CoA ligase (octadecenoate transport via vectoral Co-A coupling) (rxn08455_c0), EC 6.2.1.3
   ATP [cytosol] + CoA [cytosol] + H+ [extracellular space] + octadecenoate [extracellular space] => PPi [cytosol] + H+ [cytosol] + AMP [cytosol] + Octadecenoyl-CoA [cytosol]

78. fatty-acid-CoA ligase (hexanoate transport via vectoral Co-A coupling) (rxn08456_c0), EC 6.2.1.3
   ATP [cytosol] + CoA [cytosol] + H+ [extracellular space] + Hexanoate [extracellular space] => PPi [cytosol] + 2 H+ [cytosol] + AMP [cytosol] + Hexanoyl-CoA [cytosol]

79. fatty-acid-CoA ligase (octanoate transport via vectoral Co-A coupling) (rxn08457_c0), EC 6.2.1.3
   ATP [cytosol] + CoA [cytosol] + H+ [extracellular space] + octanoate [extracellular space] => PPi [cytosol] + 2 H+ [cytosol] + AMP [cytosol] + Octanoyl-CoA [cytosol]

80. fatty-acid--CoA ligase (octadecynoate) (rxn09447_c0), EC 6.2.1.3
   ATP + CoA + octadecynoate => PPi + AMP + Octadecynoyl-CoA  (cytosol)

81. fatty-acyl-ACP hydrolase (rxn09456_c0), EC 3.1.2.14
   H2O + Octadecanoyl-ACP => H+ + ACP + ocdca  (cytosol)
   Genes: NZ_CP035385_1_1106797_1106177

82. fatty-acid--CoA ligase (Iso-C16:1) (rxn10019_c0), EC 6.2.1.3
   ATP + CoA + Fatty acid (Iso-C16:1) <=> PPi + H+ + AMP + Iso-C16:1 CoA  (cytosol)

83. fatty-acid--CoA ligase (anteiso-C17:1) (rxn10020_c0), EC 6.2.1.3
   ATP + CoA + Fatty acid (Anteiso-C17:1) <=> PPi + H+ + AMP + Anteiso-C17:1 CoA  (cytosol)

84. fatty-acid--CoA ligase (Iso-C17:1) (rxn10021_c0), EC 6.2.1.3
   ATP + CoA + Fatty acid (Iso-C17:1) <=> PPi + H+ + AMP + Iso-C17:1 CoA  (cytosol)

85. fatty-acid--CoA ligase (Iso-C14:0) (rxn10404_c0), EC 6.2.1.3
   ATP + CoA + fa1 => PPi + AMP + Iso-C14:0 CoA  (cytosol)

86. fatty-acid--CoA ligase (anteiso-C15:0) (rxn10405_c0), EC 6.2.1.3
   ATP + CoA + fa4 => PPi + AMP + Anteiso-C15:0 CoA  (cytosol)

87. fatty-acid--CoA ligase (Iso-C15:0) (rxn10406_c0), EC 6.2.1.3
   ATP + CoA + fa3 => PPi + AMP + Iso-C15:0 CoA  (cytosol)

88. fatty-acid--CoA ligase (Iso-C16:0) (rxn10407_c0), EC 6.2.1.3
   ATP + CoA + fa6 => PPi + AMP + Iso-C16:0 CoA  (cytosol)

89. fatty-acid--CoA ligase (Iso-C17:0) (rxn10409_c0), EC 6.2.1.3
   ATP + CoA + fa11 => PPi + AMP + Iso-C17:0 CoA  (cytosol)

90. acyl coa transferase (c18:1(c9)) (rxn12282_c0), EC 6.2.1.3
   ATP + CoA + Oleate => PPi + H+ + AMP + cis-octadec-9-enoyl-coa  (cytosol)

91. b-ketoacyl synthetase (Iso-C14:0) (rxn13667_c0), EC 2.3.1.179, 2.3.1.41
   12 H+ + 8 NADPH + 4 Malonyl-acyl-carrierprotein- + Iso-C6:0 ACP => 4 H2O + 4 CO2 + 8 NADP + 4 ACP + Iso-C14:0 ACP  (cytosol)
   Genes: NZ_CP035385_1_1712845_1714083 or NZ_CP035385_1_3328157_3326952 or NZ_CP035385_1_4512008_4513222

92. b-ketoacyl synthetase (Iso-C15:0) (rxn13668_c0), EC 2.3.1.179, 2.3.1.41
   12 H+ + 8 NADPH + 4 Malonyl-acyl-carrierprotein- + Iso-C7:0 ACP => 4 H2O + 4 CO2 + 8 NADP + 4 ACP + iso-C15:0 ACP  (cytosol)
   Genes: NZ_CP035385_1_1712845_1714083 or NZ_CP035385_1_3328157_3326952 or NZ_CP035385_1_4512008_4513222

93. b-ketoacyl synthetase (C15:0) (rxn13669_c0), EC 2.3.1.179, 2.3.1.41
   15 H+ + 10 NADPH + 5 Malonyl-acyl-carrierprotein- + Fatty Acid (n-C5:0 ACP) => 5 H2O + 5 CO2 + 10 NADP + 5 ACP + pentadecanoyl-ACP (n-C15:0ACP)  (cytosol)
   Genes: NZ_CP035385_1_1712845_1714083 or NZ_CP035385_1_3328157_3326952 or NZ_CP035385_1_4512008_4513222

94. b-ketoacyl synthetase (Iso-C16:0) (rxn13671_c0), EC 2.3.1.179, 2.3.1.41
   15 H+ + 10 NADPH + 5 Malonyl-acyl-carrierprotein- + Iso-C6:0 ACP => 5 H2O + 5 CO2 + 10 NADP + 5 ACP + Iso-C16:0 ACP  (cytosol)
   Genes: NZ_CP035385_1_1712845_1714083 or NZ_CP035385_1_3328157_3326952 or NZ_CP035385_1_4512008_4513222

95. b-ketoacyl synthetase (C17:0) (rxn13673_c0), EC 2.3.1.179, 2.3.1.41
   18 H+ + 12 NADPH + 6 Malonyl-acyl-carrierprotein- + Fatty Acid (n-C5:0 ACP) => 6 H2O + 6 CO2 + 12 NADP + 6 ACP + heptadecanoyl-ACP (n-C17:0ACP)  (cytosol)
   Genes: NZ_CP035385_1_1712845_1714083 or NZ_CP035385_1_3328157_3326952 or NZ_CP035385_1_4512008_4513222

Genes: NZ_CP035385_1_2596320_2597096, NZ_CP035385_1_2785004_2783322, NZ_CP035385_1_1605070_1604555, NZ_CP035385_1_828106_828558, NZ_CP035385_1_1711628_1712359, NZ_CP035385_1_1709717_1710667, NZ_CP035385_1_1712845_1714083, NZ_CP035385_1_3328157_3326952, NZ_CP035385_1_4512008_4513222, NZ_CP035385_1_1099935_1097443, NZ_CP035385_1_1106797_1106177